A KEGG organism pathway
Organism: Paracoccus sanguinis (Prokaryotes > Bacteria > Alphaproteobacteria > Paracoccus)
The steps and any description are KEGG's general ones. This genome's genes are matched to them by orthology.

Reaction sequence 1
1) Pyruvate => (S)-2-Acetolactate. (S)-2-Acetolactate + CO2 <=> 2 Pyruvate (R00226, EC 2.2.1.6). Catalysed by acetolactate synthase I/II/III large subunit: HGN31_04870, HGN31_08830, HGN31_12795; acetolactate synthase I/III small subunit: ilvN (HGN31_12790).
2) (S)-2-Acetolactate <=> 3-Hydroxy-3-methyl-2-oxobutanoic acid (R05071, EC 1.1.1.86). Catalysed by ketol-acid reductoisomerase: ilvC (HGN31_12275).
3) 3-Hydroxy-3-methyl-2-oxobutanoic acid => (R)-2,3-Dihydroxy-3-methylbutanoate. (R)-2,3-Dihydroxy-3-methylbutanoate + NADP+ <=> 3-Hydroxy-3-methyl-2-oxobutanoic acid + NADPH + H+ (R04440, EC 1.1.1.86). Catalysed by ketol-acid reductoisomerase: ilvC.
- Alternative to steps 2-3: (S)-2-Acetolactate => (R)-2,3-Dihydroxy-3-methylbutanoate. (R)-2,3-Dihydroxy-3-methylbutanoate + NADP+ <=> (S)-2-Acetolactate + NADPH + H+ (R04439, EC 1.1.1.86). Catalysed by ketol-acid reductoisomerase: ilvC.
4) (R)-2,3-Dihydroxy-3-methylbutanoate => 3-Methyl-2-oxobutanoic acid. (R)-2,3-Dihydroxy-3-methylbutanoate <=> 3-Methyl-2-oxobutanoic acid + H2O (R04441, EC 4.2.1.9). Catalysed by dihydroxy-acid dehydratase: ilvD (HGN31_10985).
5) 3-Methyl-2-oxobutanoic acid <=> L-Valine. L-Valine + 2-Oxoglutarate <=> 3-Methyl-2-oxobutanoic acid + L-Glutamate (R01214, EC 2.6.1.42). Catalysed by branched-chain amino acid aminotransferase: HGN31_05275.
6) New starting compound: 2-Oxobutanoate => (S)-2-Aceto-2-hydroxybutanoate. Pyruvate + 2-Oxobutanoate <=> (S)-2-Aceto-2-hydroxybutanoate + CO2 (R08648, EC 2.2.1.6). Catalysed by acetolactate synthase I/II/III large subunit: HGN31_04870, HGN31_08830, HGN31_12795; acetolactate synthase I/III small subunit: ilvN.
7) (S)-2-Aceto-2-hydroxybutanoate <=> (R)-3-Hydroxy-3-methyl-2-oxopentanoate (R05069, EC 1.1.1.86). Catalysed by ketol-acid reductoisomerase: ilvC.
8) (R)-3-Hydroxy-3-methyl-2-oxopentanoate => (R)-2,3-Dihydroxy-3-methylpentanoate. (R)-2,3-Dihydroxy-3-methylpentanoate + NADP+ <=> (R)-3-Hydroxy-3-methyl-2-oxopentanoate + NADPH + H+ (R05068, EC 1.1.1.86). Catalysed by ketol-acid reductoisomerase: ilvC.
9) (R)-2,3-Dihydroxy-3-methylpentanoate => (S)-3-Methyl-2-oxopentanoic acid. (R)-2,3-Dihydroxy-3-methylpentanoate <=> (S)-3-Methyl-2-oxopentanoic acid + H2O (R05070, EC 4.2.1.9). Catalysed by dihydroxy-acid dehydratase: ilvD.
10) (S)-3-Methyl-2-oxopentanoic acid <=> L-Isoleucine. L-Isoleucine + 2-Oxoglutarate <=> (S)-3-Methyl-2-oxopentanoic acid + L-Glutamate (R02199, EC 2.6.1.42). Catalysed by branched-chain amino acid aminotransferase: HGN31_05275.

Reaction sequence 2
1) L-Aspartate => 4-Phospho-L-aspartate. ATP + L-Aspartate <=> ADP + 4-Phospho-L-aspartate (R00480, EC 2.7.2.4). Catalysed by aspartate kinase: HGN31_05205.
2) 4-Phospho-L-aspartate => L-Aspartate 4-semialdehyde. L-Aspartate 4-semialdehyde + Orthophosphate + NADP+ <=> 4-Phospho-L-aspartate + NADPH + H+ (R02291, EC 1.2.1.11). Catalysed by aspartate-semialdehyde dehydrogenase: HGN31_07855.
3) L-Aspartate 4-semialdehyde => (2S,4S)-4-Hydroxy-2,3,4,5-tetrahydrodipicolinate. L-Aspartate 4-semialdehyde + Pyruvate <=> (2S,4S)-4-Hydroxy-2,3,4,5-tetrahydrodipicolinate + H2O (R10147, EC 4.3.3.7). Catalysed by 4-hydroxy-tetrahydrodipicolinate synthase: HGN31_08845.
4) (2S,4S)-4-Hydroxy-2,3,4,5-tetrahydrodipicolinate => 2,3,4,5-Tetrahydrodipicolinate. 2,3,4,5-Tetrahydrodipicolinate + NAD+ + H2O <=> (2S,4S)-4-Hydroxy-2,3,4,5-tetrahydrodipicolinate + NADH + H+ (R04198, EC 1.17.1.8). Catalysed by 4-hydroxy-tetrahydrodipicolinate reductase: HGN31_06965. Alternatively: 2,3,4,5-Tetrahydrodipicolinate + NADP+ + H2O <=> (2S,4S)-4-Hydroxy-2,3,4,5-tetrahydrodipicolinate + NADPH + H+ (R04199, EC 1.17.1.8). Catalysed by 4-hydroxy-tetrahydrodipicolinate reductase: HGN31_06965.
5) 2,3,4,5-Tetrahydrodipicolinate => N-Succinyl-2-L-amino-6-oxoheptanedioate. Succinyl-CoA + 2,3,4,5-Tetrahydrodipicolinate + H2O <=> CoA + N-Succinyl-2-L-amino-6-oxoheptanedioate (R04365, EC 2.3.1.117). Catalysed by 2,3,4,5-tetrahydropyridine-2,6-dicarboxylate N-succinyltransferase: dapD (HGN31_04550).
6) N-Succinyl-2-L-amino-6-oxoheptanedioate => N-Succinyl-LL-2,6-diaminoheptanedioate. N-Succinyl-LL-2,6-diaminoheptanedioate + 2-Oxoglutarate <=> N-Succinyl-2-L-amino-6-oxoheptanedioate + L-Glutamate (R04475, EC 2.6.1.17). Catalysed by acetylornithine/N-succinyldiaminopimelate aminotransferase: HGN31_05060.
7) N-Succinyl-LL-2,6-diaminoheptanedioate => LL-2,6-Diaminoheptanedioate. N-Succinyl-LL-2,6-diaminoheptanedioate + H2O <=> Succinate + LL-2,6-Diaminoheptanedioate (R02734, EC 3.5.1.18). Catalysed by succinyl-diaminopimelate desuccinylase: HGN31_12140, dapE (HGN31_12635).
8) LL-2,6-Diaminoheptanedioate <=> meso-2,6-Diaminoheptanedioate (R02735, EC 5.1.1.7). Catalysed by diaminopimelate epimerase: HGN31_09030.
9) meso-2,6-Diaminoheptanedioate => L-Lysine. meso-2,6-Diaminoheptanedioate <=> L-Lysine + CO2 (R00451, EC 4.1.1.20). Catalysed by diaminopimelate decarboxylase: HGN31_00835, lysA (HGN31_10650).

Reaction sequence 3
1) Phosphoenolpyruvate + D-Erythrose 4-phosphate => 2-Dehydro-3-deoxy-D-arabino-heptonate 7-phosphate. Phosphoenolpyruvate + D-Erythrose 4-phosphate + H2O <=> 2-Dehydro-3-deoxy-D-arabino-heptonate 7-phosphate + Orthophosphate (R01826, EC 2.5.1.54). Catalysed by 3-deoxy-7-phosphoheptulonate synthase: HGN31_02025.
2) 2-Dehydro-3-deoxy-D-arabino-heptonate 7-phosphate => 3-Dehydroquinate. 2-Dehydro-3-deoxy-D-arabino-heptonate 7-phosphate <=> 3-Dehydroquinate + Orthophosphate (R03083, EC 4.2.3.4). Catalysed by 3-dehydroquinate synthase: HGN31_14760.
3) 3-Dehydroquinate => 3-Dehydroshikimate. 3-Dehydroquinate <=> 3-Dehydroshikimate + H2O (R03084, EC 4.2.1.10). Catalysed by 3-dehydroquinate dehydratase II: aroQ (HGN31_03225).
4) 3-Dehydroshikimate => Shikimate. Shikimate + NADP+ <=> 3-Dehydroshikimate + NADPH + H+ (R02413, EC 1.1.1.25). Catalysed by shikimate dehydrogenase: HGN31_08000.
5) Shikimate => Shikimate 3-phosphate. ATP + Shikimate <=> ADP + Shikimate 3-phosphate (R02412, EC 2.7.1.71). Catalysed by shikimate kinase: HGN31_14755.
6) Shikimate 3-phosphate => 5-O-(1-Carboxyvinyl)-3-phosphoshikimate. Phosphoenolpyruvate + Shikimate 3-phosphate <=> Orthophosphate + 5-O-(1-Carboxyvinyl)-3-phosphoshikimate (R03460, EC 2.5.1.19). Catalysed by 3-phosphoshikimate 1-carboxyvinyltransferase: aroA (HGN31_14045).
7) 5-O-(1-Carboxyvinyl)-3-phosphoshikimate => Chorismate. 5-O-(1-Carboxyvinyl)-3-phosphoshikimate <=> Chorismate + Orthophosphate (R01714, EC 4.2.3.5). Catalysed by chorismate synthase: aroC (HGN31_12505).

Reaction sequence 4
1) Chorismate => Anthranilate. Chorismate + Ammonia <=> Anthranilate + Pyruvate + H2O (R00985, EC 4.1.3.27). Catalysed by anthranilate synthase component I: HGN31_13740; anthranilate synthase component II: HGN31_13720. Alternatively: Chorismate + L-Glutamine <=> Anthranilate + Pyruvate + L-Glutamate (R00986, EC 4.1.3.27). Catalysed by anthranilate synthase component I: HGN31_13740; anthranilate synthase component II: HGN31_13720.
2) Anthranilate => N-(5-Phospho-D-ribosyl)anthranilate. N-(5-Phospho-D-ribosyl)anthranilate + Diphosphate <=> Anthranilate + 5-Phospho-alpha-D-ribose 1-diphosphate (R01073, EC 2.4.2.18). Catalysed by anthranilate phosphoribosyltransferase: trpD (HGN31_13715).
3) N-(5-Phospho-D-ribosyl)anthranilate <=> 1-(2-Carboxyphenylamino)-1-deoxy-D-ribulose 5-phosphate (R03509, EC 5.3.1.24). Catalysed by phosphoribosylanthranilate isomerase: HGN31_02270.
4) 1-(2-Carboxyphenylamino)-1-deoxy-D-ribulose 5-phosphate => Indoleglycerol phosphate. 1-(2-Carboxyphenylamino)-1-deoxy-D-ribulose 5-phosphate <=> Indoleglycerol phosphate + CO2 + H2O (R03508, EC 4.1.1.48). Catalysed by indole-3-glycerol phosphate synthase: trpC (HGN31_13700).
5) Indoleglycerol phosphate => L-Tryptophan. L-Serine + Indoleglycerol phosphate <=> L-Tryptophan + D-Glyceraldehyde 3-phosphate + H2O (R02722, EC 4.2.1.20). Catalysed by tryptophan synthase alpha chain: HGN31_01960; tryptophan synthase beta chain: trpB (HGN31_02280).

Reaction sequence 5
1) Glycerone phosphate <=> D-Glyceraldehyde 3-phosphate. D-Glyceraldehyde 3-phosphate <=> Glycerone phosphate (R01015, EC 5.3.1.1). Catalysed by triosephosphate isomerase (TIM): HGN31_00250.
2) D-Glyceraldehyde 3-phosphate <=> 3-Phospho-D-glyceroyl phosphate. D-Glyceraldehyde 3-phosphate + Orthophosphate + NAD+ <=> 3-Phospho-D-glyceroyl phosphate + NADH + H+ (R01061, EC 1.2.1.12). Catalysed by glyceraldehyde 3-phosphate dehydrogenase (phosphorylating): gap (HGN31_11755).
3) 3-Phospho-D-glyceroyl phosphate <=> 3-Phospho-D-glycerate. ATP + 3-Phospho-D-glycerate <=> ADP + 3-Phospho-D-glyceroyl phosphate (R01512, EC 2.7.2.3). Catalysed by phosphoglycerate kinase: HGN31_14405.
4) 3-Phospho-D-glycerate <=> 2-Phospho-D-glycerate. 2-Phospho-D-glycerate <=> 3-Phospho-D-glycerate (R01518, EC 5.4.2.12). Catalysed by 2,3-bisphosphoglycerate-independent phosphoglycerate mutase: HGN31_04605.
5) 2-Phospho-D-glycerate <=> Phosphoenolpyruvate. 2-Phospho-D-glycerate <=> Phosphoenolpyruvate + H2O (R00658, EC 4.2.1.11). Catalysed by enolase 1/2/3: eno (HGN31_13305).
6) Phosphoenolpyruvate => Pyruvate. ATP + Pyruvate <=> ADP + Phosphoenolpyruvate (R00200, EC 2.7.1.40). Catalysed by pyruvate kinase: pyk (HGN31_09780).

Reaction sequence 6
1) L-Glutamate => N-Acetyl-L-glutamate. Acetyl-CoA + L-Glutamate <=> CoA + N-Acetyl-L-glutamate (R00259, EC 2.3.1.1). Catalysed by glutamate N-acetyltransferase / amino-acid N-acetyltransferase: argJ (HGN31_10355).
2) N-Acetyl-L-glutamate => N-Acetyl-L-glutamate 5-phosphate. ATP + N-Acetyl-L-glutamate <=> ADP + N-Acetyl-L-glutamate 5-phosphate (R02649, EC 2.7.2.8). Catalysed by acetylglutamate kinase: argB (HGN31_05260).
3) N-Acetyl-L-glutamate 5-phosphate => N-Acetyl-L-glutamate 5-semialdehyde. N-Acetyl-L-glutamate 5-semialdehyde + Orthophosphate + NADP+ <=> N-Acetyl-L-glutamate 5-phosphate + NADPH + H+ (R03443, EC 1.2.1.38). Catalysed by N-acetyl-gamma-glutamyl-phosphate reductase: argC (HGN31_09980).
4) N-Acetyl-L-glutamate 5-semialdehyde => N-Acetylornithine. N-Acetylornithine + 2-Oxoglutarate <=> N-Acetyl-L-glutamate 5-semialdehyde + L-Glutamate (R02283, EC 2.6.1.11). Catalysed by acetylornithine/N-succinyldiaminopimelate aminotransferase: HGN31_05060.
5) N-Acetylornithine => L-Ornithine. N-Acetylornithine + L-Glutamate <=> L-Ornithine + N-Acetyl-L-glutamate (R02282, EC 2.3.1.35). Catalysed by glutamate N-acetyltransferase / amino-acid N-acetyltransferase: argJ.

Reaction sequence 7
1) D-Fructose 6-phosphate + D-Glyceraldehyde 3-phosphate <=> D-Erythrose 4-phosphate + D-Xylulose 5-phosphate (R01067, EC 2.2.1.1). Catalysed by transketolase: tkt (HGN31_14735).
2) D-Erythrose 4-phosphate + D-Fructose 6-phosphate <=> Sedoheptulose 7-phosphate + D-Glyceraldehyde 3-phosphate. Sedoheptulose 7-phosphate + D-Glyceraldehyde 3-phosphate <=> D-Erythrose 4-phosphate + D-Fructose 6-phosphate (R08575, EC 2.2.1.2). Catalysed by transaldolase: fsa (HGN31_05505).
3) Sedoheptulose 7-phosphate + D-Glyceraldehyde 3-phosphate <=> D-Ribose 5-phosphate + D-Xylulose 5-phosphate (R01641, EC 2.2.1.1). Catalysed by transketolase: tkt.
4) D-Xylulose 5-phosphate <=> D-Ribulose 5-phosphate. D-Ribulose 5-phosphate <=> D-Xylulose 5-phosphate (R01529, EC 5.1.3.1). Catalysed by ribulose-phosphate 3-epimerase: HGN31_10615.
5) D-Ribulose 5-phosphate <=> D-Ribose 5-phosphate. D-Ribose 5-phosphate <=> D-Ribulose 5-phosphate (R01056, EC 5.3.1.6). Catalysed by ribose 5-phosphate isomerase A: rpiA (HGN31_01075).

Reaction sequence 8
1) 3-Phospho-D-glycerate <=> 3-Phosphonooxypyruvate. 3-Phospho-D-glycerate + NAD+ <=> 3-Phosphonooxypyruvate + NADH + H+ (R01513, EC 1.1.1.95). Catalysed by D-3-phosphoglycerate dehydrogenase / 2-oxoglutarate reductase: HGN31_11140.
2) 3-Phosphonooxypyruvate <=> O-Phospho-L-serine. O-Phospho-L-serine + 2-Oxoglutarate <=> 3-Phosphonooxypyruvate + L-Glutamate (R04173, EC 2.6.1.52). Catalysed by phosphoserine aminotransferase: HGN31_11145.
3) O-Phospho-L-serine => L-Serine. O-Phospho-L-serine + H2O <=> L-Serine + Orthophosphate (R00582, EC 3.1.3.3). Catalysed by phosphoserine phosphatase: serB (HGN31_04830).

Reaction sequence 9
1) Oxaloacetate + Acetyl-CoA => Citrate. Citrate + CoA <=> Acetyl-CoA + H2O + Oxaloacetate (R00351, EC 2.3.3.1). Catalysed by citrate synthase: gltA (HGN31_01980).
2) Citrate => Isocitrate. Citrate <=> cis-Aconitate + H2O (R01325, EC 4.2.1.3). Catalysed by aconitate hydratase: acnA (HGN31_00400). Then: Isocitrate <=> cis-Aconitate + H2O (R01900, EC 4.2.1.3). Catalysed by aconitate hydratase: acnA. Alternatively: Citrate <=> Isocitrate (R01324, EC 4.2.1.3). Catalysed by aconitate hydratase: acnA.
3) Isocitrate => 2-Oxoglutarate. Isocitrate + NADP+ <=> Oxalosuccinate + NADPH + H+ (R01899, EC 1.1.1.42). Catalysed by isocitrate dehydrogenase: HGN31_07560. Then: Oxalosuccinate <=> 2-Oxoglutarate + CO2 (R00268, EC 1.1.1.42). Catalysed by isocitrate dehydrogenase: HGN31_07560. Alternatively: Isocitrate + NADP+ <=> 2-Oxoglutarate + CO2 + NADPH + H+ (R00267, EC 1.1.1.42). Catalysed by isocitrate dehydrogenase: HGN31_07560.

Reaction sequence 10
1) L-Glutamate => L-Glutamyl 5-phosphate. ATP + L-Glutamate <=> ADP + L-Glutamyl 5-phosphate (R00239, EC 2.7.2.11). Catalysed by glutamate 5-kinase: HGN31_13325.
2) L-Glutamyl 5-phosphate => L-Glutamate 5-semialdehyde. L-Glutamate 5-semialdehyde + Orthophosphate + NADP+ <=> L-Glutamyl 5-phosphate + NADPH + H+ (R03313, EC 1.2.1.41). Catalysed by glutamate-5-semialdehyde dehydrogenase: HGN31_14150.
3) L-Glutamate 5-semialdehyde => (S)-1-Pyrroline-5-carboxylate. L-Glutamate 5-semialdehyde <=> (S)-1-Pyrroline-5-carboxylate + H2O (R03314). Non-enzymatic.
4) (S)-1-Pyrroline-5-carboxylate => L-Proline. L-Proline + NADP+ <=> (S)-1-Pyrroline-5-carboxylate + NADPH + H+ (R01251, EC 1.5.1.2). Catalysed by pyrroline-5-carboxylate reductase: HGN31_12835.

Reaction sequence 11
1) Carbamoyl phosphate + L-Ornithine => L-Citrulline. Carbamoyl phosphate + L-Ornithine <=> Orthophosphate + L-Citrulline (R01398, EC 2.1.3.3). Catalysed by ornithine carbamoyltransferase: argF (HGN31_10550).
2) L-Citrulline + L-Aspartate => N-(L-Arginino)succinate. ATP + L-Citrulline + L-Aspartate <=> AMP + Diphosphate + N-(L-Arginino)succinate (R01954, EC 6.3.4.5). Catalysed by argininosuccinate synthase: HGN31_05230.
3) N-(L-Arginino)succinate => L-Arginine + Fumarate. N-(L-Arginino)succinate <=> Fumarate + L-Arginine (R01086, EC 4.3.2.1). Catalysed by argininosuccinate lyase: argH (HGN31_10635).

Reaction sequence 12
1) L-Serine => O-Acetyl-L-serine. L-Serine + Acetyl-CoA <=> O-Acetyl-L-serine + CoA (R00586, EC 2.3.1.30). Catalysed by serine O-acetyltransferase: HGN31_00850, cysE (HGN31_04930).
2) O-Acetyl-L-serine + Hydrogen sulfide => L-Cysteine. O-Acetyl-L-serine + Hydrogen sulfide <=> L-Cysteine + Acetate (R00897, EC 2.5.1.47). Catalysed by cysteine synthase: HGN31_02125.

Reaction sequence 13 (genes listed for only part of it)
1) 5-Phospho-alpha-D-ribose 1-diphosphate => 1-(5-Phospho-D-ribosyl)-ATP. 1-(5-Phospho-D-ribosyl)-ATP + Diphosphate <=> ATP + 5-Phospho-alpha-D-ribose 1-diphosphate (R01071, EC 2.4.2.17). Catalysed by ATP phosphoribosyltransferase: HGN31_14380; ATP phosphoribosyltransferase regulatory subunit: HGN31_14375.
2) 1-(5-Phospho-D-ribosyl)-ATP => Phosphoribosyl-AMP. 1-(5-Phospho-D-ribosyl)-ATP + H2O <=> Phosphoribosyl-AMP + Diphosphate (R04035, EC 3.6.1.31). Catalysed by phosphoribosyl-ATP pyrophosphohydrolase: HGN31_13810.
3) Phosphoribosyl-AMP => 5-(5-Phospho-D-ribosylaminoformimino)-1-(5-phosphoribosyl)-imidazole-4-carboxamide. Phosphoribosyl-AMP + H2O <=> 5-(5-Phospho-D-ribosylaminoformimino)-1-(5-phosphoribosyl)-imidazole-4-carboxamide (R04037, EC 3.5.4.19). Catalysed by phosphoribosyl-AMP cyclohydrolase: hisI (HGN31_03380).
4) 5-(5-Phospho-D-ribosylaminoformimino)-1-(5-phosphoribosyl)-imidazole-4-carboxamide <=> N-(5'-Phospho-D-1'-ribulosylformimino)-5-amino-1-(5''-phospho-D-ribosyl)-4-imidazolecarboxamide (R04640, EC 5.3.1.16). Catalysed by phosphoribosylformimino-5-aminoimidazole carboxamide ribotide isomerase: hisA (HGN31_14810).
5) N-(5'-Phospho-D-1'-ribulosylformimino)-5-amino-1-(5''-phospho-D-ribosyl)-4-imidazolecarboxamide => D-erythro-1-(Imidazol-4-yl)glycerol 3-phosphate. N-(5'-Phospho-D-1'-ribulosylformimino)-5-amino-1-(5''-phospho-D-ribosyl)-4-imidazolecarboxamide + L-Glutamine <=> D-erythro-1-(Imidazol-4-yl)glycerol 3-phosphate + 1-(5'-Phosphoribosyl)-5-amino-4-imidazolecarboxamide + L-Glutamate (R04558, EC 4.3.2.10). Catalysed by imidazole glycerol-phosphate synthase subunit HisF: hisF (HGN31_13815); imidazole glycerol-phosphate synthase subunit HisH: hisH (HGN31_14270).
6) D-erythro-1-(Imidazol-4-yl)glycerol 3-phosphate => 3-(Imidazol-4-yl)-2-oxopropyl phosphate. D-erythro-1-(Imidazol-4-yl)glycerol 3-phosphate <=> 3-(Imidazol-4-yl)-2-oxopropyl phosphate + H2O (R03457, EC 4.2.1.19). Catalysed by imidazoleglycerol-phosphate dehydratase: hisB (HGN31_14265).
7) 3-(Imidazol-4-yl)-2-oxopropyl phosphate => L-Histidinol phosphate. L-Histidinol phosphate + 2-Oxoglutarate <=> 3-(Imidazol-4-yl)-2-oxopropyl phosphate + L-Glutamate (R03243, EC 2.6.1.9). Catalysed by histidinol-phosphate aminotransferase: HGN31_08840, HGN31_13355.
8) L-Histidinol phosphate => L-Histidinol. Reaction R03013. No gene is listed for this step.
9) L-Histidinol => L-Histidinal. L-Histidinol + NAD+ <=> L-Histidinal + NADH + H+ (R03012, EC 1.1.1.23). Catalysed by histidinol dehydrogenase: hisD (HGN31_14290).
10) L-Histidinal => L-Histidine. L-Histidinal + H2O + NAD+ <=> L-Histidine + NADH + H+ (R01163, EC 1.1.1.23). Catalysed by histidinol dehydrogenase: hisD.

Reaction sequence 14 (genes listed for only part of it)
1) L-Aspartate => 4-Phospho-L-aspartate. Reaction R00480 (HGN31_05205), as in step 1 of reaction sequence 2.
2) 4-Phospho-L-aspartate => L-Aspartate 4-semialdehyde. Reaction R02291 (HGN31_07855), as in step 2 of reaction sequence 2.
3) L-Aspartate 4-semialdehyde => L-Homoserine. L-Homoserine + NAD+ <=> L-Aspartate 4-semialdehyde + NADH + H+ (R01773, EC 1.1.1.3). Catalysed by homoserine dehydrogenase: HGN31_14905. Alternatively: L-Homoserine + NADP+ <=> L-Aspartate 4-semialdehyde + NADPH + H+ (R01775, EC 1.1.1.3). Catalysed by homoserine dehydrogenase: HGN31_14905.
4) L-Homoserine => O-Succinyl-L-homoserine. Succinyl-CoA + L-Homoserine <=> CoA + O-Succinyl-L-homoserine (R01777, EC 2.3.1.46). Catalysed by homoserine O-acetyltransferase/O-succinyltransferase: HGN31_10735; homoserine O-succinyltransferase/O-acetyltransferase: HGN31_14210.
5) O-Succinyl-L-homoserine => L-Cystathionine. Reaction R03260. No gene is listed for this step.
6) From the product of step 3: L-Homoserine => O-Phospho-L-homoserine. Reaction R01771. No gene is listed for this step.
7) O-Phospho-L-homoserine => L-Cystathionine. Reaction R13363. No gene is listed for this step.
8) L-Cystathionine => L-Homocysteine. L-Cystathionine + H2O <=> L-Homocysteine + Ammonia + Pyruvate (R01286, EC 4.4.1.13). Catalysed by cysteine-S-conjugate beta-lyase: HGN31_08320.
9) L-Homocysteine => L-Methionine. 5-Methyltetrahydrofolate + L-Homocysteine <=> Tetrahydrofolate + L-Methionine (R00946, EC 2.1.1.13). Catalysed by 5-methyltetrahydrofolate--homocysteine methyltransferase: metH (HGN31_02220).

Reaction sequence 15
1) Chorismate <=> Prephenate (R01715, EC 5.4.99.5). Catalysed by chorismate mutase: HGN31_12065.
2) Prephenate => Phenylpyruvate. Prephenate <=> Phenylpyruvate + H2O + CO2 (R01373, EC 4.2.1.51). Catalysed by prephenate dehydratase: HGN31_00160.
3) Phenylpyruvate => L-Phenylalanine. L-Phenylalanine + 2-Oxoglutarate <=> Phenylpyruvate + L-Glutamate (R00694, EC 2.6.1.1, 2.6.1.9). Catalysed by aspartate aminotransferase: HGN31_10170; aspartate aminotransferase: HGN31_08810; histidinol-phosphate aminotransferase: HGN31_08840, HGN31_13355.

Reaction sequence 16 (genes listed for only part of it)
1) Pyruvate => (R)-2-Methylmalate. Reaction R07399. No gene is listed for this step.
2) (R)-2-Methylmalate => 2-Methylmaleate. (R)-2-Methylmalate <=> 2-Methylmaleate + H2O (R03896, EC 4.2.1.35). Catalysed by 3-isopropylmalate/(R)-2-methylmalate dehydratase large subunit: leuC (HGN31_04645); 3-isopropylmalate/(R)-2-methylmalate dehydratase small subunit: leuD (HGN31_04650).
3) 2-Methylmaleate => D-erythro-3-Methylmalate. 2-Methylmaleate + H2O <=> D-erythro-3-Methylmalate (R03898, EC 4.2.1.35). Catalysed by 3-isopropylmalate/(R)-2-methylmalate dehydratase large subunit: leuC; 3-isopropylmalate/(R)-2-methylmalate dehydratase small subunit: leuD.
4) D-erythro-3-Methylmalate => 2-Oxobutanoate. 2-Oxobutanoate + CO2 + NADH + H+ <=> D-erythro-3-Methylmalate + NAD+ (R00994, EC 1.1.1.85). Catalysed by 3-isopropylmalate dehydrogenase: leuB (HGN31_04670).

Further reactions
- L-Threonine => 2-Oxobutanoate. L-Threonine <=> 2-Oxobutanoate + Ammonia (R00996, EC 4.3.1.19). Catalysed by threonine dehydratase: ilvA (HGN31_05235).
- L-Methionine => S-Adenosyl-L-methionine. Orthophosphate + Diphosphate + S-Adenosyl-L-methionine <=> ATP + L-Methionine + H2O (R00177, EC 2.5.1.6). Catalysed by S-adenosylmethionine synthetase: HGN31_00640.
- S-Adenosyl-L-homocysteine => S-Ribosyl-L-homocysteine. S-Adenosyl-L-homocysteine + H2O <=> S-Ribosyl-L-homocysteine + Adenine (R00194, EC 3.2.2.9). Catalysed by adenosylhomocysteine nucleosidase: HGN31_14185.
- L-Arginine => L-Ornithine + Urea. L-Arginine + H2O <=> L-Ornithine + Urea (R00551, EC 3.5.3.1). Catalysed by arginase: rocF (HGN31_10560).
- O-Phospho-L-homoserine => L-Threonine. O-Phospho-L-homoserine + H2O <=> L-Threonine + Orthophosphate (R01466, EC 4.2.3.1). Catalysed by threonine synthase: HGN31_11975.
- D-Fructose 6-phosphate <=> D-Fructose 1,6-bisphosphate. ATP + D-Fructose 6-phosphate <=> ADP + D-Fructose 1,6-bisphosphate (R00756, EC 2.7.1.11). Catalysed by 6-phosphofructokinase 2: HGN31_10600.
- D-Fructose 1,6-bisphosphate <=> D-Glyceraldehyde 3-phosphate. D-Fructose 1,6-bisphosphate <=> Glycerone phosphate + D-Glyceraldehyde 3-phosphate (R01068, EC 4.1.2.13). Catalysed by fructose-bisphosphate aldolase, class I: HGN31_14395.
- Prephenate => 3-(4-Hydroxyphenyl)pyruvate. Prephenate + NAD+ <=> 3-(4-Hydroxyphenyl)pyruvate + CO2 + NADH + H+ (R01728, EC 1.3.1.12). Catalysed by cyclohexadieny/prephenate dehydrogenase: HGN31_13360.
- 3-(4-Hydroxyphenyl)pyruvate => L-Tyrosine. L-Tyrosine + 2-Oxoglutarate <=> 3-(4-Hydroxyphenyl)pyruvate + L-Glutamate (R00734, EC 2.6.1.1, 2.6.1.9). Catalysed by aspartate aminotransferase: HGN31_10170; aspartate aminotransferase: HGN31_08810; histidinol-phosphate aminotransferase: HGN31_08840, HGN31_13355.
- L-Arogenate => L-Tyrosine. L-Arogenate + NAD+ <=> L-Tyrosine + CO2 + NADH + H+ (R00732, EC 1.3.1.43). Catalysed by cyclohexadieny/prephenate dehydrogenase: HGN31_13360.
- L-Arogenate => L-Phenylalanine. L-Arogenate <=> L-Phenylalanine + H2O + CO2 (R00691, EC 4.2.1.51). Catalysed by prephenate dehydratase: HGN31_00160.
- D-Ribose 5-phosphate => 5-Phospho-alpha-D-ribose 1-diphosphate. ATP + D-Ribose 5-phosphate <=> AMP + 5-Phospho-alpha-D-ribose 1-diphosphate (R01049, EC 2.7.6.1). Catalysed by ribose-phosphate pyrophosphokinase: HGN31_14635.
- N6-(L-1,3-Dicarboxypropyl)-L-lysine => L-Lysine. N6-(L-1,3-Dicarboxypropyl)-L-lysine + NAD+ + H2O <=> L-Lysine + 2-Oxoglutarate + NADH + H+ (R00715, EC 1.5.1.7). Catalysed by saccharopine dehydrogenase (NAD+, L-lysine forming): HGN31_07870.
- Pyruvate => Oxaloacetate. ATP + Pyruvate + HCO3- <=> ADP + Orthophosphate + Oxaloacetate (R00344, EC 6.4.1.1). Catalysed by pyruvate carboxylase: HGN31_04455.
- 3-Methyl-2-oxobutanoic acid => alpha-Isopropylmalate. alpha-Isopropylmalate + CoA <=> Acetyl-CoA + 3-Methyl-2-oxobutanoic acid + H2O (R01213, EC 2.3.3.13). Catalysed by 2-isopropylmalate synthase: HGN31_01490, HGN31_14235.
- alpha-Isopropylmalate => (2R,3S)-3-Isopropylmalate. (2R,3S)-3-Isopropylmalate <=> alpha-Isopropylmalate (R10170, EC 4.2.1.33). Catalysed by 3-isopropylmalate/(R)-2-methylmalate dehydratase large subunit: leuC; 3-isopropylmalate/(R)-2-methylmalate dehydratase small subunit: leuD.
- (2R,3S)-3-Isopropylmalate => 4-Methyl-2-oxopentanoate. (2R,3S)-3-Isopropylmalate + NAD+ <=> 4-Methyl-2-oxopentanoate + CO2 + NADH + H+ (R10052, EC 1.1.1.85). Catalysed by 3-isopropylmalate dehydrogenase: leuB.
- L-Aspartate <=> Oxaloacetate. L-Aspartate + 2-Oxoglutarate <=> Oxaloacetate + L-Glutamate (R00355, EC 2.6.1.1). Catalysed by aspartate aminotransferase: HGN31_10170; aspartate aminotransferase: HGN31_08810.
- L-Glutamate => L-Glutamine. ATP + L-Glutamate + Ammonia <=> ADP + Orthophosphate + L-Glutamine (R00253, EC 6.3.1.2). Catalysed by glutamine synthetase: HGN31_02345, glnA (HGN31_11780), HGN31_15060.
- L-Glutamine => L-Glutamate. 2 L-Glutamate + NADP+ <=> L-Glutamine + 2-Oxoglutarate + NADPH + H+ (R00114, EC 1.4.1.13). Catalysed by glutamate synthase (NADPH) large chain: gltB (HGN31_09655); glutamate synthase (NADPH) small chain: HGN31_09645.
- L-Threonine <=> Glycine. L-Threonine <=> Glycine + Acetaldehyde (R00751, EC 4.1.2.48). Catalysed by threonine aldolase: HGN31_01095.
- Glycine <=> L-Serine. 5,10-Methylenetetrahydrofolate + Glycine + H2O <=> Tetrahydrofolate + L-Serine (R00945, EC 2.1.2.1). Catalysed by glycine hydroxymethyltransferase: HGN31_04285.
- L-Serine => Pyruvate. L-Serine <=> Pyruvate + Ammonia (R00220, EC 4.3.1.17, 4.3.1.19). Catalysed by L-serine dehydratase: HGN31_04415; threonine dehydratase: ilvA.
- (S)-1-Pyrroline-5-carboxylate => L-Proline. L-Proline + NAD+ <=> (S)-1-Pyrroline-5-carboxylate + NADH + H+ (R01248, EC 1.5.1.2). Catalysed by pyrroline-5-carboxylate reductase: HGN31_12835.
- O-Phospho-L-serine => L-Cysteine. O-Phospho-L-serine + Hydrogen sulfide <=> L-Cysteine + Orthophosphate (R07274, EC 2.5.1.47). Catalysed by cysteine synthase: HGN31_02125.
- L-Phenylalanine => L-Tyrosine. Tetrahydrobiopterin + L-Phenylalanine + Oxygen <=> Dihydrobiopterin + L-Tyrosine + H2O (R01795, EC 1.14.16.1). Catalysed by phenylalanine-4-hydroxylase: phhA (HGN31_10995).
- L-Histidinol => L-Histidine. L-Histidinol + 2 NAD+ + H2O <=> L-Histidine + 2 NADH + 2 H+ (R01158, EC 1.1.1.23). Catalysed by histidinol dehydrogenase: hisD.
- L-Leucine <=> 4-Methyl-2-oxopentanoate. L-Leucine + 2-Oxoglutarate <=> 4-Methyl-2-oxopentanoate + L-Glutamate (R01090, EC 2.6.1.42). Catalysed by branched-chain amino acid aminotransferase: HGN31_05275.

This pathway is Biosynthesis of amino acids - Paracoccus sanguinis.
KEGG pathway psan01230
Class: Pathway map

This map presents a modular architecture of the biosynthesis pathways of twenty amino acids, which may be viewed as consisting of the core part and its extensions. The core part is the KEGG module for conversion of three-carbon compounds from glyceraldehyde-3P to pyruvate, together with the pathways around serine and glycine. This KEGG module is the most conserved one in the KEGG MODULE database and is found in almost all the completely sequenced genomes. The extensions are the pathways containing the reaction modules RM001, RM033, RM032, and RM002 for biosynthesis of branched-chain amino acids (left) and basic amino acids (bottom), and the pathways for biosynthesis of histidine and aromatic amino acids (top right). It is interesting to note that the so-called essential amino acids that cannot be synthesized in human and other organisms generally appear in these extensions. Furthermore, the bottom extension of basic amino acids appears to be most divergent containing multiple pathways for lysine biosynthesis and multiple gene sets for arginine biosynthesis.

Modules complete in this genome
- Valine/isoleucine biosynthesis, pyruvate => valine / 2-oxobutanoate => isoleucine (M00019)
- Serine biosynthesis, glycerate-3P => serine (M00020)
- Cysteine biosynthesis, serine => cysteine (M00021)
- Shikimate pathway, phosphoenolpyruvate + erythrose-4P => chorismate (M00022)
- Tryptophan biosynthesis, chorismate => tryptophan (M00023)
- Ornithine biosynthesis, glutamate => ornithine (M00028)
- Citrate cycle, first carbon oxidation, oxaloacetate => 2-oxoglutarate (M00010)
- Glycolysis, core module involving three-carbon compounds (M00002)
- PRPP biosynthesis, ribose-5P => PRPP (M00005)
- Pentose phosphate pathway, non-oxidative phase, fructose-6P => ribose-5P (M00007)
- Proline biosynthesis, glutamate => proline (M00015)
- Lysine biosynthesis, succinyl-DAP pathway, aspartate => lysine (M00016)
- Isoleucine biosynthesis, threonine => 2-oxobutanoate => isoleucine (M00570)
- Leucine biosynthesis, 2-oxoisovalerate => 2-oxoisocaproate (M00432)
- Arginine biosynthesis, ornithine => arginine (M00844)
